One subsystem of enterocyte_VMH_v2 (Anna-cell/mimeco), a genome-scale metabolic model of Homo sapiens: 3 reactions and 5 genes.
The model file names no subsystems; reactions are grouped by the subsystem or pathway that their identifiers have in BiGG, VMH, KEGG or MetaCyc, so a group may be only a fragment of its pathway.

reaction | equation | compartment | EC | gene rule | PMID
cystathionine beta-synthase | L-homocysteine + L-serine => H2O + L-cystathionine | cytosol | 4.2.1.22 | CBS | -
cystathionine g-lyase | H2O + L-cystathionine => Ammonium + L-cysteine + 2-Oxobutanoate | cytosol | 4.4.1.1 | CTH or CTH | -
methionine adenosyltransferase | H2O + ATP(4-) + L-methionine => phosphate + S-Adenosyl-L-methionine + Diphosphate | cytosol | 2.5.1.6 | MAT1A or (MAT2B and MAT2A) or (MAT2B and MAT2A) | -

Subsystem: Methionine Metabolism